Gut microbiome atlas model msp_0289: Phosphonate and phosphinate metabolism
Organism: Fusobacterium varium (metagenomic species pangenome msp_0289)
5 reactions.
The model file names no subsystems; reactions are grouped by the subsystem or pathway that their identifiers have in BiGG, VMH, KEGG or MetaCyc, so a group may be only a fragment of its pathway.

1. Phosphoenolpyruvate 2,3-phosphonomutase, EC 5.4.2.9
   Phosphoenolpyruvate => H+ + 3-Phosphonopyruvate  (cytosol)

2. 3-phosphonopyruvate carboxy-lyase, EC 4.1.1.82
   H+ + 3-Phosphonopyruvate => CO2 + Phosphonoacetaldehyde  (cytosol)

3. 2-Phosphonoacetaldehyde phosphonohydrolase, EC 3.11.1.1
   H2O + Phosphonoacetaldehyde => Phosphate + Acetaldehyde  (cytosol)

4. (2-Aminoethyl)phosphonate:pyruvate aminotransferase, EC 2.6.1.37
   Pyruvate + Ciliatine <=> L-Alanine + Phosphonoacetaldehyde  (cytosol)

5. acetyl-CoA:demethylphosphinothricin N-acetyltransferase, EC 2.3.1.-, 2.3.1.183
   Acetyl-CoA + Demethylphosphinothricin <=> CoA + N-Adpt  (cytosol)